One subsystem of finalModels (diCenzo-GC/S_meliloti_pSymA_swapping), a genome-scale metabolic model of an organism or community that the file does not name: 6 reactions and 4 genes.
The model file names no subsystems; reactions are grouped by the subsystem or pathway that their identifiers have in BiGG, VMH, KEGG or MetaCyc, so a group may be only a fragment of its pathway.

1. Undecaprenyl-diphosphate phosphohydrolase, EC 3.6.1.27
   H2O + Bactoprenyl diphosphate => H+ + Phosphate + Undecaprenylphosphate  (cytosol)
   Genes: smc00408

2. UDPMurAc(oyl-L-Ala-D-gamma-Glu-L-Lys-D-Ala-D-Ala):undecaprenyl-, EC 2.7.8.13
   UDP-N-acetylmuramoyl-L-alanyl-D-glutamyl-6-carboxy-L-lysyl-D-alanyl- D-alanine + Undecaprenylphosphate <=> UMP + Undecaprenyl-diphospho-N-acetylmuramoyl-L-alanyl-D-glutamyl-meso-2-6-diaminopimeloyl-D-alanyl-D-alanine  (cytosol)
   Genes: smc01863

3. UDPMurAc(oyl-L-Ala-D-gamma-Glu-L-Lys-D-Ala-D-Ala):undecaprenyl-, EC 2.7.8.13
   Undecaprenylphosphate + UDPMurAc(oyl-L-Ala-D-gamma-Glu-L-Lys-D-Ala-D-Ala) <=> UMP + MurAc(oyl-L-Ala-D-gamma-Glu-L-Lys-D-Ala-D-Ala)-diphospho- undecaprenol  (cytosol)
   Genes: smc01863

4. UDP-N-acetylglucosamine-N-acetylmuramyl-(pentapeptide)pyrophosphoryl-undecaprenol N-acetylglucosamine transferase, EC 2.4.1.227
   UDP-N-acetylglucosamine + MurAc(oyl-L-Ala-D-gamma-Glu-L-Lys-D-Ala-D-Ala)-diphospho- undecaprenol <=> UDP + Undecaprenyl-diphospho-N-acetylmuramoyl-(N-acetylglucosamine)-L-alanyl-gamma-D-glutamyl-L-lysyl-D-alanyl-D-alanine  (cytosol)
   Genes: smc01866

5. Undecaprenyl-diphospho-N-acetylmuramoyl-(N-acetylglucosamine)-, EC 6.3.5.-
   ATP + NH3 + Undecaprenyl-diphospho-N-acetylmuramoyl-(N-acetylglucosamine)-L-alanyl-gamma-D-glutamyl-L-lysyl-D-alanyl-D-alanine => H+ + ADP + Phosphate + Undecaprenyl-diphospho-N-acetylmuramoyl-(N-acetylglucosamine)-L-alanyl-D-isoglutaminyl-L-lysyl-D-alanyl-D-alanine  (cytosol)
   Genes: smc00948

6. UDP-N-acetylglucosamine-N-acetylmuramyl-(pentapeptide)pyrophosphoryl-undecaprenol N-acetylglucosamine transferase, EC 2.4.1.227
   UDP-N-acetylglucosamine + Undecaprenyl-diphospho-N-acetylmuramoyl-L-alanyl-D-glutamyl-meso-2-6-diaminopimeloyl-D-alanyl-D-alanine <=> Undecaprenyl-diphospho-N-acetylmuramoyl--N-acetylglucosamine-L-ala-D-glu-meso-2-6-diaminopimeloyl-D-ala-D-ala + UDP  (cytosol)
   Genes: smc01866

Subsystem: Peptidoglycan biosynthesis